One subsystem of Fischerella-sp-NIES-3754 (paromita98/RECONSTRUCTION-OF-GENOME-SCALE-METABOLIC-MODEL), a genome-scale metabolic model of an organism or community that the file does not name: 3 reactions and 1 gene.

- S-Adenosyl-L-methionine + 8-Amino-7-oxononanoate <=> 7-8-Diaminononanoate + S-Adenosyl-4-methylthio-2-oxobutanoate in the cytosol. S-Adenosyl-L-methionine:8-amino-7-oxononanoate aminotransferase (EC 2.6.1.62), no gene assigned.
- CO2 + ATP + 7-8-Diaminononanoate => Phosphate + 3 H+ + ADP + Dethiobiotin in the cytosol. 7,8-Diaminononanoate:carbon-dioxide cyclo-ligase (EC 6.3.3.3), no gene assigned.
- 2 S-Adenosyl-L-methionine + S + Dethiobiotin + 2 Reducedferredoxin => 2 L-Methionine + 2 Oxidizedferredoxin + 2 5'-Deoxyadenosine + BIOT in the cytosol. Dethiobiotin:sulfur sulfurtransferase (EC 2.8.1.6), encoded by NZ_AP017305_1_3417086_3416148.

Subsystem: biotin biosynthesis from 8-amino-7-oxononanoate I